One subsystem of EMBL GEMs Roseburia faecis 2789STDY5608863, a genome-scale metabolic model of Roseburia faecis 2789STDY5608863: 3 reactions and 3 genes.
The model file names no subsystems; reactions are grouped by the subsystem or pathway that their identifiers have in BiGG, VMH, KEGG or MetaCyc, so a group may be only a fragment of its pathway.

1. D Fructose 1 phosphate D glyceraldehyde 3 phosphate lyase, EC 4.1.2.13
   D-Fructose 1-phosphate <=> Dihydroxyacetone phosphate + D-Glyceraldehyde  (cytosol)
   Genes: fba [WP_022045403_1]

2. Mannose 1 phosphate guanylyltransferase, EC 2.7.7.13
   GTP + H+ + D-Mannose 1-phosphate => GDP-D-mannose + Diphosphate  (cytosol)
   Genes: WP_055264331.1

3. D sorbitol dehydrogenase  D fructose producing, EC 1.1.1.15
   NAD+ + D-Sorbitol => D-Fructose + H+ + NADH  (cytosol)
   Genes: WP_055262215.1

Subsystem: Fructose and mannose metabolism